Selenocompound metabolism in Borrelia crocidurae str. Achema
Subsystem of 1155096.3 (emmamglass/PATHGENN), a genome-scale metabolic model of Borrelia crocidurae str. Achema. It holds 4 reactions and 9 genes.
The model file names no subsystems; reactions are grouped by the subsystem or pathway that their identifiers have in BiGG, VMH, KEGG or MetaCyc, so a group may be only a fragment of its pathway.
Identifiers like fsi:Flexsi_0312 are KEGG genes, often of other species, which seem to stand in for this genome's matching genes.

- Selenate + ATP ⇌ PPi + Adenylylselenate in the cytosol. ATP:selenate adenylyltransferase (EC 2.7.7.4), encoded by fsi:Flexsi_0312 or aol:S58_11700 or aar:Acear_2132 or ahu:A6A40_03165 or rpd:RPD_1153.
- 3 NADPH + Selenite + 4 H+ ⇌ 3 NADP + Selenide + 3 H2O in the cytosol. Hydrogen selenide:NADP+ oxidoreductase (EC 1.8.1.-, 1.8.1.9), encoded by bre:BRE_520 or chy:CHY_0560 or bcw:Q7M_522.
- Methylselenic acid + 2 NADPH + 3 H+ ⇌ Methaneselenol + 2 H2O + 2 NADP in the cytosol. methaneselenol:NADP+ oxidoreductase (EC 1.8.1.9), encoded by bre:BRE_520 or chy:CHY_0560 or bcw:Q7M_522.
- Selenomethionine + H2O ⇌ Methaneselenol + NH3 + 2-Oxobutyrate in the cytosol. Selenomethionine methanethiol-lyase (deaminating) (EC 4.4.1.1, 4.4.1.11), encoded by cbi:CLJ_B0032.